Butanoate metabolism in an organism or community that the file does not name
Subsystem of S61_minglc_871_04-11-2021 (andreas-wagner-uzh/community-assembly-2022), a genome-scale metabolic model of an organism or community that the file does not name. It holds 6 reactions.
The model file names no subsystems; reactions are grouped by the subsystem or pathway that their identifiers have in BiGG, VMH, KEGG or MetaCyc, so a group may be only a fragment of its pathway.

reaction | equation | compartment | EC | gene rule | PMID
Maleate cis-trans-isomerase | Maleate -> fum | cytosol | - | - | -
4-Hydroxybutanoate:NAD+ oxidoreductase | NAD + ghb <-> NADH + H+ + 4-Oxobutanoate | cytosol | - | - | -
rxn02528 | NADPH + H+ + btal <-> NADP + n-Butanol | cytosol | - | - | -
4-hydroxybutyryl-CoA dehydratase | 4-Hydroxybutyryl-CoA <-> H2O + 3-Butenoyl-CoA | cytosol | - | - | -
Vinylacetyl-CoA delta3-delta2-isomerase | 3-Butenoyl-CoA -> b2coa | cytosol | - | - | -
butyraldehyde:NAD+ oxidoreductase (CoA-acetylating) | NAD + CoA + btal -> NADH + H+ + btcoa | cytosol | - | - | -